Glycine, serine and threonine metabolism in Thermoanaerobacter sp. (strain X513)
Subsystem of Path2Models BMID000000141721, a genome-scale metabolic model of Thermoanaerobacter sp. (strain X513). It holds 27 reactions and 54 genes.
The model assigns no subsystems; reactions are grouped by the KEGG pathway of their KEGG reaction, so a group may be only a fragment of its pathway. Arrows are two-way because the pipeline did not curate directions.

- ATP + L-aspartate(1-) ⇌ 4-phosphonato-L-aspartic acid(2-) + ADP in the intracellular. ATP:L-aspartate 4-phosphotransferase (EC 2.7.2.4), encoded by Thet_1266 or MetaCyc_GHR1_1309_MONOMER. KEGG R00480.
- H(+) + 4-phosphonato-L-aspartic acid(2-) + NADPH ⇌ L-aspartate 4-semialdehyde + NADP(+) + phosphate in the intracellular. L-Aspartate-4-semialdehyde:NADP+ oxidoreductase (phosphorylating) (EC 1.2.1.11), encoded by Thet_0752 or MetaCyc_GHR1_781_MONOMER. KEGG R02291.
- H(+) + NADH(2-) + L-aspartate 4-semialdehyde ⇌ L-homoserine zwitterion + NAD(+) in the intracellular. L-Homoserine:NAD+ oxidoreductase (EC 1.1.1.3), encoded by Thet_1940 or Thet_2360. KEGG R01773.
- H(+) + O-phosphonato-L-homoserine(2-) + ADP ⇌ ATP + L-homoserine zwitterion in the intracellular. ATP:L-homoserine O-phosphotransferase (EC 2.7.1.39), encoded by Thet_2358 or MetaCyc_GHR1_2430_MONOMER. KEGG R01771.
- H(+) + L-aspartate 4-semialdehyde + NADPH ⇌ L-homoserine zwitterion + NADP(+) in the intracellular. L-homoserine:NADP+ oxidoreductase (EC 1.1.1.3), encoded by Thet_1940 or Thet_2360 or MetaCyc_GHR1_1994_MONOMER or MetaCyc_GHR1_2432_MONOMER. KEGG R01775.
- H(+) + NADH(2-) + 3-phospho-hydroxypyruvate ⇌ 3-phospho-D-glycerate + NAD(+) in the intracellular. 3-Phospho-D-glycerate:NAD+ 2-oxidoreductase (EC 1.1.1.95), encoded by Thet_0160 or Thet_0164 or Thet_0172 or Thet_1018 or Thet_2355 or MetaCyc_GHR1_174_MONOMER or MetaCyc_GHR1_178_MONOMER or MetaCyc_GHR1_2427_MONOMER. KEGG R01513.
- 3-phospho-D-glycerate ⇌ 2-phospho-D-glycerate in the intracellular. 2-Phospho-D-glycerate 2,3-phosphomutase (EC 5.4.2.1, 5.4.2.4), encoded by Thet_1300 or Thet_1597 or Thet_2258 or MetaCyc_GHR1_1343_MONOMER or MetaCyc_GHR1_2330_MONOMER or MetaCyc_GHR1_1648_MONOMER. KEGG R01518.
- H(+) + 3-phospho-D-glycerate + ADP ⇌ D-glycerate + ATP in the intracellular. ATP:(R)-glycerate 3-phosphotransferase (EC 2.7.1.31), encoded by Thet_1040 or MetaCyc_GHR1_1080_MONOMER. KEGG R01514.
- 2 H(+) + NADH(2-) + L-2-amino-3-oxobutanoate ⇌ L-threonine zwitterion + NAD(+) in the intracellular. L-threonine:NAD+ oxidoreductase (EC 1.1.1.103), encoded by Thet_2137 or MetaCyc_GHR1_2206_MONOMER. KEGG R01465.
- H(+) + NADH(2-) + lipoylprotein ⇌ dihydrolipoylprotein + NAD(+) in the intracellular. dihydrolipoylprotein:NAD+ oxidoreductase (EC 1.8.1.4), encoded by Thet_0275 or Thet_0899. KEGG R03815.
- NH4(+) + dihydrolipoylprotein + (6R)-5,10-methylenetetrahydrofolate ⇌ (6S)-5,6,7,8-tetrahydrofolate + S(8)-aminomethyldihydrolipoylprotein in the intracellular. S-aminomethyldihydrolipoylprotein:(6S)-tetrahydrofolate aminomethyltransferase (ammonia-forming) (EC 2.1.2.10), encoded by Thet_0273 or Thet_1908. KEGG R04125.
- CO(2) + S(8)-aminomethyldihydrolipoylprotein ⇌ glycine + lipoylprotein in the intracellular. glycine:lipoylprotein oxidoreductase (decarboxylating and acceptor-aminomethylating) (EC 1.4.4.2), encoded by Thet_0270 or Thet_0271. KEGG R03425.
- glycine + acetaldehyde ⇌ L-allothreonine zwitterion in the intracellular. L-Allothreonine acetaldehyde-lyase (EC 4.1.2.48, 4.1.2.49, 4.1.2.5), encoded by Thet_0246. KEGG R06171.
- (6R)-5,10-methylenetetrahydrofolate + H2O + glycine ⇌ L-serine + (6S)-5,6,7,8-tetrahydrofolate in the intracellular. 5,10-Methylenetetrahydrofolate:glycine hydroxymethyltransferase (EC 2.1.2.1), encoded by Thet_1908 or Thet_0273 or MetaCyc_GHR1_260_MONOMER or MetaCyc_GHR1_1962_MONOMER. KEGG R00945.
- NH4(+) + pyruvate ⇌ L-serine in the intracellular. L-serine ammonia-lyase (EC 4.2.1.13, 4.3.1.15, 4.3.1.17, 4.3.1.19), encoded by Thet_1481 or Thet_1482 or MetaCyc_GHR1_1526_MONOMER or MetaCyc_GHR1_1527_MONOMER. KEGG R00220.
- H2O + D-glyceraldehyde 3-phosphate + L-tryptophan zwitterion ⇌ L-serine + (1S,2R)-1-C-(indol-3-yl)glycerol 3-phosphate(2-) in the intracellular. L-serine hydro-lyase [adding 1-C-(indol-3-yl)glycerol 3-phosphate; L-tryptophan and glyceraldehyde-3-phosphate-forming] (EC 4.2.1.20), encoded by Thet_1072 or Thet_1073 or MetaCyc_GHR1_1111_MONOMER or MetaCyc_GHR1_1112_MONOMER. KEGG R02722.
- L-serine + glyoxylate ⇌ glycine + 3-hydroxypyruvate in the intracellular. L-Serine:glyoxylate aminotransferase (EC 2.6.1.45), encoded by Thet_1908. KEGG R00588.
- glycine + acetaldehyde ⇌ L-threonine zwitterion in the intracellular. L-threonine acetaldehyde-lyase (glycine-forming) (EC 4.1.2.48, 4.1.2.5), encoded by Thet_0246 or MetaCyc_GHR1_260_MONOMER. KEGG R00751.
- O-phosphonato-L-homoserine(2-) + H2O ⇌ L-threonine zwitterion + phosphate in the intracellular. O-phospho-L-homoserine phosphate-lyase (adding water;L-threonine-forming) (EC 4.2.3.1, 4.2.99.2), encoded by Thet_2359 or MetaCyc_GHR1_2431_MONOMER. KEGG R01466.
- NH4(+) + 2-oxobutanoate ⇌ L-threonine zwitterion in the intracellular. L-threonine ammonia-lyase (2-oxobutanoate-forming) (EC 4.3.1.19), no gene assigned. KEGG R00996.
- H(+) + CoA + L-2-amino-3-oxobutanoate ⇌ acetyl-CoA(4-) + glycine in the intracellular. Acetyl-CoA:glycine C-acetyltransferase (EC 2.3.1.29, 2.3.1.37), encoded by Thet_2138 or MetaCyc_GHR1_2207_MONOMER. KEGG R00371.
- H2O + L-cystathionine dizwitterion ⇌ homocysteine zwitterion + L-serine in the intracellular. L-serine hydro-lyase (adding homocysteine; L-cystathionine-forming) (EC 4.2.1.22), encoded by MetaCyc_GHR1_1498_MONOMER or MetaCyc_GHR1_1814_MONOMER or MetaCyc_GHR1_2216_MONOMER. KEGG R01290.
- homocysteine zwitterion + betaine ⇌ N,N-dimethylglycine zwitterion + L-methionine zwitterion in the intracellular. Trimethylaminoacetate:L-homosysteine S-methyltransferase (EC 2.1.1.5), encoded by Thet_1698. KEGG R02821.
- H2O + O-phospho-L-serine ⇌ L-serine + phosphate in the intracellular. O-phospho-L-serine phosphohydrolase (EC 3.1.3.2, 3.1.3.26, 3.1.3.3, 3.1.3.8), no gene assigned. KEGG R00582.
- 2-oxoglutarate + O-phospho-L-serine ⇌ 3-phospho-hydroxypyruvate + L-glutamate in the intracellular. 3-Phosphoserine:2-oxoglutarate aminotransferase (EC 2.6.1.52), encoded by MetaCyc_GHR1_2428_MONOMER. KEGG R04173.
- H2O + L-cystathionine dizwitterion ⇌ NH4(+) + 2-oxobutanoate + L-cysteine zwitterion in the intracellular. L-cystathionine cysteine-lyase (deaminating; 2-oxobutanoate-forming) (EC 4.4.1.1), encoded by MetaCyc_GHR1_1814_MONOMER. KEGG R01001.
- NH4(+) + hydrogen peroxide + methylglyoxal ⇌ ammonioacetone + H2O + dioxygen in the intracellular. aminoacetone:oxygen oxidoreductase(deaminating) (EC 1.4.3.21, 1.4.3.4), no gene assigned. KEGG R02529.

Genes: Thet_1300, Thet_1597, Thet_2258, MetaCyc_GHR1_1343_MONOMER, MetaCyc_GHR1_2330_MONOMER, MetaCyc_GHR1_1648_MONOMER, Thet_1040, MetaCyc_GHR1_1080_MONOMER, Thet_0160, Thet_0164, Thet_0172, Thet_1018, Thet_2355, MetaCyc_GHR1_174_MONOMER, MetaCyc_GHR1_178_MONOMER, MetaCyc_GHR1_2427_MONOMER, Thet_0246, Thet_1266, MetaCyc_GHR1_1309_MONOMER, Thet_1908, Thet_0273, MetaCyc_GHR1_260_MONOMER, MetaCyc_GHR1_1962_MONOMER, Thet_2359, MetaCyc_GHR1_2431_MONOMER, Thet_2137, MetaCyc_GHR1_2206_MONOMER, Thet_2138, MetaCyc_GHR1_2207_MONOMER, Thet_0752, MetaCyc_GHR1_781_MONOMER, Thet_1481, Thet_1482, MetaCyc_GHR1_1526_MONOMER, MetaCyc_GHR1_1527_MONOMER, Thet_2358, MetaCyc_GHR1_2430_MONOMER, Thet_0270, Thet_0271, Thet_1940, Thet_2360, MetaCyc_GHR1_1994_MONOMER, MetaCyc_GHR1_2432_MONOMER, Thet_0275, Thet_0899, Thet_1072, Thet_1073, MetaCyc_GHR1_1111_MONOMER, MetaCyc_GHR1_1112_MONOMER, Thet_1698, MetaCyc_GHR1_1498_MONOMER, MetaCyc_GHR1_1814_MONOMER, MetaCyc_GHR1_2216_MONOMER, MetaCyc_GHR1_2428_MONOMER